One subsystem of AGORA2 Escherichia coli P0301904 3, a genome-scale metabolic model of Escherichia coli P0301904 3, version 2.01: 77 reactions and 49 genes.

1. 2,3-Cyclic UMP 3-nucleotidohydrolase, EC 3.1.4.16
   2,3-cyclic UMP(1-) + H2O -> 3-UMP(2-) + H+  (cytosol)
   Genes: ECP03019043_RS01180 or ECP03019043_RS01165

2. 2,3-Cyclic CMP 3-nucleotidohydrolase, EC 3.1.4.16
   2,3-Cyclic CMP + H2O -> 3-cmp + H+  (cytosol)
   Genes: ECP03019043_RS01165 or ECP03019043_RS01180

3. 2,3-Cyclic AMP 3-nucleotidohydrolase, EC 3.1.4.16
   2,3-Cyclic AMP + H2O -> 3-AMP(2-) + H+  (cytosol)
   Genes: ECP03019043_RS01165 or ECP03019043_RS01180

4. 2,3-Cyclic GMP 3-nucleotidohydrolase, EC 3.1.4.16
   2,3-Cyclic GMP + H2O -> 3-GMP + H+  (cytosol)
   Genes: ECP03019043_RS01165 or ECP03019043_RS01180

5. Adenylate Kinase, EC 2.7.4.3
   AMP + ATP <-> 2 ADP  (cytosol)
   Genes: 1125647.3.681_17.peg

6. adenylate kinase (Inorganic triphosphate), EC 2.7.4.3
   AMP + triphosphate(5-) <-> ADP + Diphosphate  (cytosol)
   Genes: ECP03019043_RS20370

7. Adentylate Kinase (GTP), EC 2.7.4.10, 2.7.4.4
   AMP + GTP <-> ADP + GDP  (cytosol)
   Genes: 1125647.3.681_17.peg

8. Adenylate Cyclase, EC 4.6.1.1
   ATP -> 3,5-cyclic AMP(1-) + Diphosphate  (cytosol)
   Genes: (ECP03019043_RS06935 or ECP03019043_RS03225) or (ECP03019043_RS03225 or ECP03019043_RS06935)

9. ADPribose Diphosphatase, EC 3.6.1.13
   ADPribose + H2O -> AMP + 2 H+ + alpha-D-Ribose 5-phosphate  (cytosol)
   Genes: ECP03019043_RS07015

10. AMP nucleosidase, EC 3.2.2.4
   AMP + H2O -> Adenine + alpha-D-Ribose 5-phosphate  (cytosol)
   Genes: ECP03019043_RS12775

11. adenine deaminase, EC 3.5.4.2
   Adenine + H2O + H+ -> Hypoxanthine + Ammonium  (cytosol)
   Genes: ECP03019043_RS03860

12. hypoxanthine dehydrogenase, EC 1.17.1.4
   H2O + Hypoxanthine + NAD+ -> H+ + NADH + Xanthine  (cytosol)
   Genes: ECP03019043_RS21255 or ECP03019043_RS08345 or ECP03019043_RS08340 or ECP03019043_RS08335

13. Purine-Nucleoside Phosphorylase (Xanthosine), EC 2.4.2.-, 2.4.2.1
   phosphate + xanthosine <-> alpha-D-Ribose 1-phosphate + Xanthine  (cytosol)
   Genes: ECP03019043_RS00165 or ECP03019043_RS10785

14. Purine-Nucleoside Phosphorylase (Adenosine), EC 2.4.2.1
   Adenosine + phosphate <-> Adenine + alpha-D-Ribose 1-phosphate  (cytosol)
   Genes: ECP03019043_RS00165 or ECP03019043_RS10785

15. Ap4A hydrolase, EC 3.6.1.41
   P(1),P(4)-bis(5-adenosyl) tetraphosphate(4-) + H2O -> 2 ADP + 2 H+  (cytosol)
   Genes: ECP03019043_RS22470

16. 3, 5-Bisphosphate Nucleotidase, EC 3.1.3.7, 3.1.3.97
   H2O + adenosine 3,5-bismonophosphate(4-) -> AMP + phosphate  (cytosol)
   Genes: ECP03019043_RS01160

17. ATPcytidine 5-Phosphotransferase, EC 2.7.1.213, 2.7.1.48
   ATP + Cytidine -> ADP + CMP + H+  (cytosol)
   Genes: ECP03019043_RS12355

18. cytidine kinase (GTP), EC 2.7.1.213, 2.7.1.48
   Cytidine + GTP -> CMP + GDP + H+  (cytosol)
   Genes: ECP03019043_RS12355

19. Cytidylate Kinase (CMP), EC 2.7.4.14, 2.7.4.25
   ATP + CMP <-> ADP + CDP  (cytosol)
   Genes: ECP03019043_RS18005

20. adenylate kinase (CTP)
   AMP + CTP <-> ADP + CDP  (cytosol)
   Genes: 1125647.3.681_17.peg

21. Nucleoside-Diphosphate Kinase (ATP:CDP), EC 2.7.4.6
   ATP + CDP <-> ADP + CTP  (cytosol)
   Genes: ECP03019043_RS10250

22. dCTP deaminase, EC 3.5.4.13
   CTP + H2O + H+ -> Ammonium + UTP  (cytosol)
   Genes: ECP03019043_RS12360

23. CTP Synthase (NH3), EC 6.3.4.2
   ATP + Ammonium + UTP -> ADP + CTP + 2 H+ + phosphate  (cytosol)
   Genes: ECP03019043_RS08765

24. ribonucleoside-triphosphate reductase (CTP), EC 1.17.4.2
   CTP + Reduced thioredoxin -> dCTP + H2O + Oxidized thioredoxin  (cytosol)
   Genes: ECP03019043_RS01060

25. adenylate kinase (dCTP)
   AMP + dCTP <-> ADP + dCDP  (cytosol)
   Genes: 1125647.3.681_17.peg

26. Cytidylate Kinase (dCMP), EC 2.7.4.13, 2.7.4.14, 2.7.4.25
   ATP + dCMP <-> ADP + dCDP  (cytosol)
   Genes: ECP03019043_RS18005

27. Nucleoside-Diphosphate Kinase (ATP:dCDP), EC 2.7.4.6
   ATP + dCDP <-> ADP + dCTP  (cytosol)
   Genes: ECP03019043_RS10250

28. dCTP deaminase, EC 3.5.4.13
   dCTP + H2O + H+ -> dUTP + Ammonium  (cytosol)
   Genes: ECP03019043_RS12360

29. adenylate kinase (dUTP)
   AMP + dUTP <-> ADP + dUDP  (cytosol)
   Genes: 1125647.3.681_17.peg

30. Nucleoside-Diphosphate Kinase (ATP:dUDP), EC 2.7.4.6
   ATP + dUDP <-> ADP + dUTP  (cytosol)
   Genes: ECP03019043_RS10250

31. UTPcytidine 5-phosphotransferase, EC 2.7.1.48
   Cytidine + UTP -> CMP + H+ + UDP  (cytosol)
   Genes: ECP03019043_RS12355

32. Nucleoside-Diphosphate Kinase (ATP:UDP), EC 2.7.4.6
   ATP + UDP <-> ADP + UTP  (cytosol)
   Genes: 1125647.3.2850_16.peg

33. ribonucleoside-triphosphate reductase (UTP), EC 1.17.4.2
   Reduced thioredoxin + UTP -> dUTP + H2O + Oxidized thioredoxin  (cytosol)
   Genes: ECP03019043_RS01060

34. Uridine triphosphate:AMP phosphotransferase, EC 2.7.4.10
   AMP + UTP <-> ADP + UDP  (cytosol)
   Genes: 1125647.3.681_17.peg

35. Ribonucleoside-Diphosphate Reductase (CDP), EC 1.17.4.1
   CDP + Reduced thioredoxin -> dCDP + H2O + Oxidized thioredoxin  (cytosol)
   Genes: ECP03019043_RS11560 or (ECP03019043_RS09325 and ECP03019043_RS09310 and ECP03019043_RS09305) or ECP03019043_RS11565

36. Deoxyguanylate Kinase (dGMP:ATP), EC 2.7.4.12, 2.7.4.13, 2.7.4.8
   ATP + dGMP <-> ADP + dGDP  (cytosol)
   Genes: ECP03019043_RS04030 or ECP03019043_RS01800

37. adenylate kinase (dGTP)
   AMP + dGTP <-> ADP + dGDP  (cytosol)
   Genes: 1125647.3.681_17.peg

38. Nucleoside-Diphosphate Kinase (ATP:dGDP), EC 2.7.4.6
   ATP + dGDP <-> ADP + dGTP  (cytosol)
   Genes: ECP03019043_RS10250

39. Deoxyuridine Kinase (ATP:Deoxyuridine), EC 2.7.1.145, 2.7.1.21
   ATP + Deoxyuridine -> ADP + dUMP + H+  (cytosol)
   Genes: ECP03019043_RS16350

40. Thymidylate Synthase, EC 2.1.1.45
   dUMP + 5,10-Methylenetetrahydrofolate -> 7,8-Dihydrofolate + dTMP  (cytosol)
   Genes: 1125647.3.3220_20.peg

41. DTMP Kinase, EC 2.7.4.12, 2.7.4.13, 2.7.4.9
   ATP + dTMP -> ADP + dTDP  (cytosol)
   Genes: ECP03019043_RS17100

42. adenylate kinase (dTTP)
   AMP + dTTP <-> ADP + dTDP  (cytosol)
   Genes: 1125647.3.681_17.peg

43. Nucleoside-Diphosphate Kinase (ATP:dTDP), EC 2.7.4.6
   ATP + dTDP <-> ADP + dTTP  (cytosol)
   Genes: ECP03019043_RS10250

44. Deoxyuridine Phosphorylase, EC 2.4.2.1, 2.4.2.2, 2.4.2.3, 2.4.2.4
   Deoxyuridine + phosphate <-> 2-Deoxy-D-ribose 1-phosphate + uracil  (cytosol)
   Genes: ECP03019043_RS00165

45. guanosine-5-triphosphate,3-diphosphate diphosphatase, EC 3.6.1.40
   Guanosine 3-diphosphate 5-triphosphate + H2O -> H+ + phosphate + Guanosine 3,5-bis(diphosphate)  (cytosol)
   Genes: ECP03019043_RS03365

46. guanosine-3,5-bis(diphosphate) 3-diphosphatase, EC 3.1.7.2
   H2O + Guanosine 3,5-bis(diphosphate) -> GDP + Diphosphate  (cytosol)
   Genes: ECP03019043_RS08745 or ECP03019043_RS04020

47. Inosine hydrolase, EC 3.2.2.8
   H2O + Inosine -> Hypoxanthine + D-ribose  (cytosol)
   Genes: ECP03019043_RS22580 or ECP03019043_RS11920

48. Nucleoside-Diphosphate Kinase (ATP:GDP), EC 2.7.4.6
   ATP + GDP <-> ADP + GTP  (cytosol)
   Genes: ECP03019043_RS10250

49. 5-Nucleotidase (dAMP), EC 3.1.3.5, 3.1.3.89
   dAMP(2-) + H2O -> 2-deoxyadenosine + phosphate  (cytosol)
   Genes: ECP03019043_RS20340

50. Deoxyadenosine Deaminase, EC 3.5.4.4
   2-deoxyadenosine + H2O + H+ -> Deoxyinosine + Ammonium  (cytosol)
   Genes: ECP03019043_RS14760

51. 5-Nucleotidase (AMP), EC 3.1.3.5
   AMP + H2O -> Adenosine + phosphate  (cytosol)
   Genes: ECP03019043_RS20340

52. 5-Nucleotidase (dGMP), EC 3.1.3.5, 3.1.3.89
   dGMP + H2O -> Deoxyguanosine + phosphate  (cytosol)
   Genes: ECP03019043_RS20340

53. Ribonucleoside-Diphosphate Reductase (ADP), EC 1.17.4.1
   ADP + Reduced thioredoxin -> dADP + H2O + Oxidized thioredoxin  (cytosol)
   Genes: ECP03019043_RS11560 or (ECP03019043_RS09325 and ECP03019043_RS09310 and ECP03019043_RS09305) or ECP03019043_RS11565

54. adenylate kinase (dATP)
   AMP + dATP <-> ADP + dADP  (cytosol)
   Genes: 1125647.3.681_17.peg

55. guanylate kinase (GMPdATP), EC 2.7.4.8
   dATP + GMP <-> dADP + GDP  (cytosol)
   Genes: ECP03019043_RS01800 or ECP03019043_RS04030

56. Nucleoside-Diphosphate Kinase (ATP:dADP), EC 2.7.4.6
   ATP + dADP <-> ADP + dATP  (cytosol)
   Genes: ECP03019043_RS10250

57. ATP:AMP Phosphotransferase Ec:2.7.4.11
   ATP + dAMP(2-) <-> ADP + dADP  (cytosol)
   Genes: ECP03019043_RS20370

58. Ribonucleoside-Diphosphate Reductase (GDP), EC 1.17.4.1
   GDP + Reduced thioredoxin -> dGDP + H2O + Oxidized thioredoxin  (cytosol)
   Genes: ECP03019043_RS11560 or (ECP03019043_RS09305 and ECP03019043_RS09325 and ECP03019043_RS09310) or ECP03019043_RS11565

59. Ribonucleoside-Diphosphate Reductase (UDP), EC 1.17.4.1
   Reduced thioredoxin + UDP -> dUDP + H2O + Oxidized thioredoxin  (cytosol)
   Genes: ECP03019043_RS11560 or (ECP03019043_RS09305 and ECP03019043_RS09310 and ECP03019043_RS09325) or ECP03019043_RS11565

60. ribonucleoside-triphosphate reductase (ATP), EC 1.17.4.2
   ATP + Reduced thioredoxin -> dATP + H2O + Oxidized thioredoxin  (cytosol)
   Genes: ECP03019043_RS01060

61. ribonucleoside-triphosphate reductase (GTP), EC 1.17.4.2
   GTP + Reduced thioredoxin -> dGTP + H2O + Oxidized thioredoxin  (cytosol)
   Genes: ECP03019043_RS01060

62. Sulfate Adenylyltransferase, EC 2.7.7.4
   ATP + H+ + sulfate -> 5-adenylyl sulfate(2-) + Diphosphate  (cytosol)
   Genes: 1125647.3.3135_9.peg or 1125647.3.3136_10.peg

63. Adenylyl-Sulfate Kinase, EC 2.7.1.25
   5-adenylyl sulfate(2-) + ATP -> ADP + H+ + Phosphoadenosine phosphosulfate  (cytosol)
   Genes: 1125647.3.3134.peg

64. Thymidine Kinase (ATP:Thymidine), EC 2.7.1.145, 2.7.1.21
   ATP + Thymidine -> ADP + dTMP + H+  (cytosol)
   Genes: ECP03019043_RS16350

65. UMP Kinase, EC 2.7.4.14, 2.7.4.22, 2.7.4.4
   ATP + UMP <-> ADP + UDP  (cytosol)

66. Adenylosuccinate Synthase, EC 6.3.4.4
   L-aspartate + GTP + IMP -> N6-(1,2-Dicarboxyethyl)-AMP + GDP + 2 H+ + phosphate  (cytosol)
   Genes: 1125647.3.4785.peg

67. ITPcytidine 5-phosphotransferase, EC 2.7.4.14
   Cytidine + ITP(3-) -> CMP + H+ + IDP(3-)  (cytosol)
   Genes: ECP03019043_RS18005

68. Nucleoside-Diphosphate Kinase (ATP:IDP), EC 2.7.4.6
   ATP + IDP(3-) <-> ADP + ITP(3-)  (cytosol)
   Genes: ECP03019043_RS10250

69. Guanylate Kinase (GMP:ATP), EC 2.7.4.8
   ATP + GMP <-> ADP + GDP  (cytosol)
   Genes: ECP03019043_RS04030 or ECP03019043_RS01800

70. GMP Reductase, EC 1.7.1.7
   GMP + 2 H+ + NADPH -> IMP + NADP+ + Ammonium  (cytosol)
   Genes: 1125647.3.278.peg

71. IMP Dehydrogenase, EC 1.1.1.205
   H2O + IMP + NAD+ -> H+ + NADH + Xanthosine 5-phosphate  (cytosol)
   Genes: 1125647.3.2838_19.peg

72. GMP Synthase, EC 6.3.5.2
   ATP + L-glutamine + H2O + Xanthosine 5-phosphate -> AMP + L-glutamate + GMP + 2 H+ + Diphosphate  (cytosol)
   Genes: 1125647.3.2839_17.peg

73. 5-Nucleotidase (GMP), EC 3.1.3.5
   GMP + H2O -> Guanosine + phosphate  (cytosol)
   Genes: ECP03019043_RS20340

74. Guanosine ribohydrolase, EC 3.2.2.1
   Guanosine + H2O -> Guanine + D-ribose  (cytosol)
   Genes: ECP03019043_RS22580 or ECP03019043_RS11920

75. guanosine kinase, EC 2.7.1.73
   ATP + Guanosine -> ADP + GMP + H+  (cytosol)
   Genes: ECP03019043_RS20355

76. 5-Nucleotidase (XMP), EC 3.1.3.5
   H2O + Xanthosine 5-phosphate -> phosphate + xanthosine  (cytosol)
   Genes: ECP03019043_RS20340

77. Xanthosine hydrolase, EC 3.2.2.8
   H2O + xanthosine -> D-ribose + Xanthine  (cytosol)
   Genes: ECP03019043_RS11920 or ECP03019043_RS22580

Subsystem: Nucleotide interconversion